One subsystem of blankName (saracardoso/Metabolic_Models), a genome-scale metabolic model of Homo sapiens: 19 reactions and 11 genes.

1. MAR03301, EC 1.3.3.6
   linoleoyl-CoA + O2 -> H2O2 + trans,cis,cis-2,9,12-octadecatrienoyl-CoA  (peroxisome)
   Genes: ACOX3 or ACOX1
   Evidence: PMID 8973539, 10407780, 11356167

2. MAR03302, EC 4.2.1.17
   H2O + trans,cis,cis-2,9,12-octadecatrienoyl-CoA -> (3S)-3-hydroxylinoleoyl-CoA  (peroxisome)
   Genes: HADHA and EHHADH and ECI1 and ECI2
   Evidence: PMID 9920399, 10407780, 7923814, 9568246

3. MAR03304, EC 1.1.1.35, 1.1.1.211
   (3S)-3-hydroxylinoleoyl-CoA + NAD+ -> 3-oxolinoleoyl-CoA + H+ + NADH  (peroxisome)
   Genes: ACAA1 and EHHADH and HSD17B4
   Evidence: PMID 7846063

4. MAR03305, EC 2.3.1.16
   3-oxolinoleoyl-CoA + CoA -> acetyl-CoA + cis,cis-palmito-7,10-dienoyl-CoA  (peroxisome)
   Genes: ACAA1 and MYO5B
   Evidence: PMID 10407780, 9920399, 7923814, 9568246

5. MAR03306, EC 1.3.3.6
   cis,cis-palmito-7,10-dienoyl-CoA + O2 -> H2O2 + trans,cis,cis-2,7,10-hexadecatrienoyl-CoA  (peroxisome)
   Genes: ACOX3 or ACOX1
   Evidence: PMID 8973539, 10407780, 11356167

6. MAR03307, EC 4.2.1.17
   H2O + trans,cis,cis-2,7,10-hexadecatrienoyl-CoA -> (3S)-3-hydroxy-cis,cis-palmito-7,10-dienoyl-CoA  (peroxisome)
   Genes: HADHA and EHHADH and ECI1 and ECI2
   Evidence: PMID 9920399, 9568246, 7923814, 10407780, 7775433, 10407780

7. MAR03309, EC 1.1.1.35, 1.1.1.211
   (3S)-3-hydroxy-cis,cis-palmito-7,10-dienoyl-CoA + NAD+ -> 3-oxo-cis,cis-7,10-hexadecadienoyl-CoA + H+ + NADH  (peroxisome)
   Genes: ACAA1 and EHHADH and HSD17B4
   Evidence: PMID 10407780, 7775433

8. MAR03310, EC 2.3.1.16
   3-oxo-cis,cis-7,10-hexadecadienoyl-CoA + CoA -> acetyl-CoA + cis,cis-myristo-5,8-dienoyl-CoA  (peroxisome)
   Genes: ACAA1 and MYO5B
   Evidence: PMID 10407780, 9568246, 7923814, 9920399, 7775433, 10407780

9. MAR03311, EC 1.3.3.6
   cis,cis-myristo-5,8-dienoyl-CoA + O2 -> H2O2 + trans-2-cis,cis-5,8-tetradecatrienoyl-CoA  (peroxisome)
   Genes: ACOX3 or ACOX1
   Evidence: PMID 8973539, 10407780, 11356167

10. MAR03312, EC 4.2.1.17
   H2O + trans-2-cis,cis-5,8-tetradecatrienoyl-CoA -> 3(S)-hydroxy-(5Z,8Z)-tetradecadienoyl-CoA  (peroxisome)
   Genes: HADHA and EHHADH and ECI1 and ECI2
   Evidence: PMID 9920399, 10407780, 7923814, 9568246

11. MAR03314, EC 1.1.1.35, 1.1.1.211
   3(S)-hydroxy-(5Z,8Z)-tetradecadienoyl-CoA + NAD+ -> 3-oxo-cis,cis-5,8-tetradecadienoyl-CoA + H+ + NADH  (peroxisome)
   Genes: ACAA1 and EHHADH and HSD17B4
   Evidence: PMID 11451959

12. MAR03315, EC 2.3.1.16
   3-oxo-cis,cis-5,8-tetradecadienoyl-CoA + CoA -> acetyl-CoA + cis,cis-3,6-dodecadienoyl-CoA  (peroxisome)
   Genes: ACAA1 and MYO5B
   Evidence: PMID 10407780, 9920399, 7923814, 9568246

13. MAR03316, EC 5.3.3.8
   cis,cis-3,6-dodecadienoyl-CoA -> trans,cis-lauro-2,6-dienoyl-CoA  (peroxisome)
   Genes: HADHA and EHHADH and ECI1 and ECI2
   Evidence: PMID 10407780
   KEGG R04756; MetaNetX MNXR109096

14. MAR03317, EC 4.2.1.17
   H2O + trans,cis-lauro-2,6-dienoyl-CoA -> (3S)-3-hydroxydodec-cis-6-enoyl-CoA  (peroxisome)
   Genes: HADHA and EHHADH and ECI1 and ECI2
   Evidence: PMID 9920399, 10407780, 7923814, 9568246

15. MAR03319, EC 1.1.1.35, 1.1.1.211
   (3S)-3-hydroxydodec-cis-6-enoyl-CoA + NAD+ -> 3-oxolaur-6-cis-enoyl-CoA + H+ + NADH  (peroxisome)
   Genes: ACAA1 and EHHADH and HSD17B4

16. MAR03320, EC 2.3.1.16
   3-oxolaur-6-cis-enoyl-CoA + CoA -> 4-cis-decenoyl-CoA + acetyl-CoA  (peroxisome)
   Genes: ACAA1 and MYO5B
   Evidence: PMID 7923814, 9920399, 10407780, 9568246

17. MAR03321, EC 1.3.3.6
   4-cis-decenoyl-CoA -> 2-trans-4-cis-decadienoyl-CoA + 2 H+  (peroxisome)
   Genes: ACOX3 or ACOX1
   Evidence: PMID 8973539, 10407780, 11356167

18. MAR03322, EC 1.3.1.34
   2-trans-4-cis-decadienoyl-CoA + H+ + NADH -> NAD+ + trans-3-decenoyl-CoA  (peroxisome)
   Genes: DECR1 or DECR2
   Evidence: PMID 7775433, 11356164
   MetaNetX MNXR124610

19. MAR03323, EC 5.3.3.8
   (2E)-decenoyl-CoA <-> trans-3-decenoyl-CoA  (peroxisome)
   Genes: HADHA and EHHADH and ECI1 and ECI2

Subsystem: Beta oxidation of di-unsaturated fatty acids (n-6) (peroxisomal)